Pathway: Biosynthesis of secondary metabolites - Thermosipho melanesiensis (part 1 of 2)
KEGG pathway tme01110
Organism: Thermosipho melanesiensis (Prokaryotes > Bacteria > Thermotogota > Thermosipho)
Genes are placed on KEGG's reference pathway by orthology. The organism may not use every step.
Class: Pathway map

## dTDP-L-Rha biosynthesis, Glc-1P => dTDP-L-Rha (module M00793, complete in this genome)
1) D-Glucose 1-phosphate <=> dTDP-glucose. dTTP + D-Glucose 1-phosphate <=> Diphosphate + dTDP-glucose (R02328, EC 2.7.7.24). Catalysed by glucose-1-phosphate thymidylyltransferase: Tmel_0511, Tmel_0747, Tmel_1069.
2) dTDP-glucose <=> dTDP-4-oxo-6-deoxy-D-glucose. dTDP-glucose <=> dTDP-4-oxo-6-deoxy-D-glucose + H2O (R06513, EC 4.2.1.46). Catalysed by dTDP-glucose 4,6-dehydratase: Tmel_0512, Tmel_1072.
3) dTDP-4-oxo-6-deoxy-D-glucose <=> dTDP-4-dehydro-beta-L-rhamnose (R06514, EC 5.1.3.13). Catalysed by dTDP-4-dehydrorhamnose 3,5-epimerase: Tmel_1070.
4) dTDP-4-dehydro-beta-L-rhamnose <=> dTDP-L-rhamnose. dTDP-L-rhamnose + NADP+ <=> dTDP-4-dehydro-beta-L-rhamnose + NADPH + H+ (R02777, EC 1.1.1.133). Catalysed by dTDP-4-dehydrorhamnose reductase: Tmel_1071.

## Cysteine biosynthesis, serine => cysteine (module M00021, complete in this genome)
1) L-Serine <=> O-Acetyl-L-serine. L-Serine + Acetyl-CoA <=> O-Acetyl-L-serine + CoA (R00586, EC 2.3.1.30). Catalysed by serine O-acetyltransferase: Tmel_1230.
2) O-Acetyl-L-serine + Hydrogen sulfide <=> L-Cysteine. O-Acetyl-L-serine + Hydrogen sulfide <=> L-Cysteine + Acetate (R00897, EC 2.5.1.47). Catalysed by cysteine synthase: Tmel_1231, Tmel_1729.

## Riboflavin biosynthesis, plants and bacteria, GTP => riboflavin/FMN/FAD (module M00125, partly present)
1) GTP <=> 2,5-Diamino-6-(5-phospho-D-ribosylamino)pyrimidin-4(3H)-one. GTP + 4 H2O <=> Formate + 2,5-Diamino-6-(5-phospho-D-ribosylamino)pyrimidin-4(3H)-one + 2 Orthophosphate (R00425, EC 3.5.4.25). Catalysed by 3,4-dihydroxy 2-butanone 4-phosphate synthase / GTP cyclohydrolase II: Tmel_0043.
2) 2,5-Diamino-6-(5-phospho-D-ribosylamino)pyrimidin-4(3H)-one <=> 5-Amino-6-(5'-phosphoribosylamino)uracil. 2,5-Diamino-6-(5-phospho-D-ribosylamino)pyrimidin-4(3H)-one + H2O <=> 5-Amino-6-(5'-phosphoribosylamino)uracil + Ammonia (R03459, EC 3.5.4.26). Catalysed by diaminohydroxyphosphoribosylaminopyrimidine deaminase / 5-amino-6-(5-phosphoribosylamino)uracil reductase: Tmel_0045.
3) 5-Amino-6-(5'-phosphoribosylamino)uracil <=> 5-Amino-6-(5'-phospho-D-ribitylamino)uracil. 5-Amino-6-(5'-phospho-D-ribitylamino)uracil + NADP+ <=> 5-Amino-6-(5'-phosphoribosylamino)uracil + NADPH + H+ (R03458, EC 1.1.1.193). Catalysed by diaminohydroxyphosphoribosylaminopyrimidine deaminase / 5-amino-6-(5-phosphoribosylamino)uracil reductase: Tmel_0045.
4) 5-Amino-6-(5'-phospho-D-ribitylamino)uracil <=> 5-Amino-6-(1-D-ribitylamino)uracil. Reaction R07280. No gene is listed for this step.
5) New starting compound: D-Ribulose 5-phosphate <=> L-3,4-Dihydroxybutan-2-one 4-phosphate. D-Ribulose 5-phosphate <=> L-3,4-Dihydroxybutan-2-one 4-phosphate + Formate (R07281, EC 4.1.99.12). Catalysed by 3,4-dihydroxy 2-butanone 4-phosphate synthase / GTP cyclohydrolase II: Tmel_0043.
6) 5-Amino-6-(1-D-ribitylamino)uracil + L-3,4-Dihydroxybutan-2-one 4-phosphate <=> 6,7-Dimethyl-8-(D-ribityl)lumazine. 5-Amino-6-(1-D-ribitylamino)uracil + L-3,4-Dihydroxybutan-2-one 4-phosphate <=> 6,7-Dimethyl-8-(D-ribityl)lumazine + 2 H2O + Orthophosphate (R04457, EC 2.5.1.78). Catalysed by 6,7-dimethyl-8-ribityllumazine synthase: Tmel_0042.
7) 6,7-Dimethyl-8-(D-ribityl)lumazine <=> Riboflavin. 2 6,7-Dimethyl-8-(D-ribityl)lumazine <=> Riboflavin + 5-Amino-6-(1-D-ribitylamino)uracil (R00066, EC 2.5.1.9). Catalysed by riboflavin synthase: Tmel_0044.
8) Riboflavin <=> FMN. ATP + Riboflavin <=> ADP + FMN (R00549, EC 2.7.1.26). Catalysed by riboflavin kinase / FMN adenylyltransferase: Tmel_0437.
9) FMN <=> FAD. ATP + FMN <=> Diphosphate + FAD (R00161, EC 2.7.7.2). Catalysed by riboflavin kinase / FMN adenylyltransferase: Tmel_0437.

## Lysine biosynthesis, DAP aminotransferase pathway, aspartate => lysine (module M00527, partly present)
1) L-Aspartate <=> 4-Phospho-L-aspartate. ATP + L-Aspartate <=> ADP + 4-Phospho-L-aspartate (R00480, EC 2.7.2.4). Catalysed by aspartate kinase: Tmel_0734, Tmel_1878.
2) 4-Phospho-L-aspartate <=> L-Aspartate 4-semialdehyde. L-Aspartate 4-semialdehyde + Orthophosphate + NADP+ <=> 4-Phospho-L-aspartate + NADPH + H+ (R02291, EC 1.2.1.11). Catalysed by aspartate-semialdehyde dehydrogenase: Tmel_1873.
3) L-Aspartate 4-semialdehyde <=> (2S,4S)-4-Hydroxy-2,3,4,5-tetrahydrodipicolinate. L-Aspartate 4-semialdehyde + Pyruvate <=> (2S,4S)-4-Hydroxy-2,3,4,5-tetrahydrodipicolinate + H2O (R10147, EC 4.3.3.7). Catalysed by 4-hydroxy-tetrahydrodipicolinate synthase: Tmel_1875.
4) (2S,4S)-4-Hydroxy-2,3,4,5-tetrahydrodipicolinate <=> 2,3,4,5-Tetrahydrodipicolinate. 2,3,4,5-Tetrahydrodipicolinate + NAD+ + H2O <=> (2S,4S)-4-Hydroxy-2,3,4,5-tetrahydrodipicolinate + NADH + H+ (R04198, EC 1.17.1.8). Catalysed by 4-hydroxy-tetrahydrodipicolinate reductase: Tmel_1876. Alternatively: 2,3,4,5-Tetrahydrodipicolinate + NADP+ + H2O <=> (2S,4S)-4-Hydroxy-2,3,4,5-tetrahydrodipicolinate + NADPH + H+ (R04199, EC 1.17.1.8). Catalysed by 4-hydroxy-tetrahydrodipicolinate reductase: Tmel_1876.
5) 2,3,4,5-Tetrahydrodipicolinate <=> LL-2,6-Diaminoheptanedioate. Reaction R07613. No gene is listed for this step.
6) LL-2,6-Diaminoheptanedioate <=> meso-2,6-Diaminoheptanedioate (R02735, EC 5.1.1.7). Catalysed by diaminopimelate epimerase: Tmel_1874.
7) meso-2,6-Diaminoheptanedioate <=> L-Lysine. meso-2,6-Diaminoheptanedioate <=> L-Lysine + CO2 (R00451, EC 4.1.1.20). Catalysed by diaminopimelate decarboxylase: Tmel_1043.

## C5 isoprenoid biosynthesis, non-mevalonate pathway (module M00096, partly present)
1) D-Glyceraldehyde 3-phosphate + Pyruvate <=> 1-Deoxy-D-xylulose 5-phosphate. Pyruvate + D-Glyceraldehyde 3-phosphate <=> 1-Deoxy-D-xylulose 5-phosphate + CO2 (R05636, EC 2.2.1.7). Catalysed by 1-deoxy-D-xylulose-5-phosphate synthase: Tmel_0252.
2) 1-Deoxy-D-xylulose 5-phosphate <=> 2-C-Methyl-D-erythritol 4-phosphate. 2-C-Methyl-D-erythritol 4-phosphate + NADP+ <=> 1-Deoxy-D-xylulose 5-phosphate + NADPH + H+ (R05688, EC 1.1.1.267). Catalysed by 1-deoxy-D-xylulose-5-phosphate reductoisomerase: Tmel_0037.
3) 2-C-Methyl-D-erythritol 4-phosphate <=> 4-(Cytidine 5'-diphospho)-2-C-methyl-D-erythritol. Reaction R05633. No gene is listed for this step.
4) 4-(Cytidine 5'-diphospho)-2-C-methyl-D-erythritol <=> 2-Phospho-4-(cytidine 5'-diphospho)-2-C-methyl-D-erythritol. 4-(Cytidine 5'-diphospho)-2-C-methyl-D-erythritol + ATP <=> 2-Phospho-4-(cytidine 5'-diphospho)-2-C-methyl-D-erythritol + ADP (R05634, EC 2.7.1.148). Catalysed by 4-diphosphocytidyl-2-C-methyl-D-erythritol kinase: Tmel_0318.
5) 2-Phospho-4-(cytidine 5'-diphospho)-2-C-methyl-D-erythritol <=> 2-C-Methyl-D-erythritol 2,4-cyclodiphosphate. 2-Phospho-4-(cytidine 5'-diphospho)-2-C-methyl-D-erythritol <=> 2-C-Methyl-D-erythritol 2,4-cyclodiphosphate + CMP (R05637, EC 4.6.1.12). Catalysed by 2-C-methyl-D-erythritol 2,4-cyclodiphosphate synthase: Tmel_0239.
6) 2-C-Methyl-D-erythritol 2,4-cyclodiphosphate <=> 1-Hydroxy-2-methyl-2-butenyl 4-diphosphate. 2-C-Methyl-D-erythritol 2,4-cyclodiphosphate + 2 Reduced ferredoxin <=> 1-Hydroxy-2-methyl-2-butenyl 4-diphosphate + H2O + 2 Oxidized ferredoxin (R08689, EC 1.17.7.1). Catalysed by (E)-4-hydroxy-3-methylbut-2-enyl-diphosphate synthase: Tmel_0263. Alternatively: 1-Hydroxy-2-methyl-2-butenyl 4-diphosphate + H2O + Oxidized flavodoxin <=> 2-C-Methyl-D-erythritol 2,4-cyclodiphosphate + Reduced flavodoxin (R10859, EC 1.17.7.3). Catalysed by (E)-4-hydroxy-3-methylbut-2-enyl-diphosphate synthase: Tmel_0263.
7) 1-Hydroxy-2-methyl-2-butenyl 4-diphosphate <=> Isopentenyl diphosphate. 1-Hydroxy-2-methyl-2-butenyl 4-diphosphate + 2 Reduced ferredoxin + 2 H+ <=> Isopentenyl diphosphate + 2 Oxidized ferredoxin + H2O (R05884, EC 1.17.7.4). Catalysed by 4-hydroxy-3-methylbut-2-en-1-yl diphosphate reductase: Tmel_1623.
8) Isopentenyl diphosphate <=> Dimethylallyl diphosphate. Reaction R01123. No gene is listed for this step.

## Siroheme biosynthesis, glutamyl-tRNA => siroheme (module M00846, partly present)
1) L-Glutamyl-tRNA(Glu) <=> (S)-4-Amino-5-oxopentanoate. L-Glutamyl-tRNA(Glu) + NADPH + H+ <=> (S)-4-Amino-5-oxopentanoate + tRNA(Glu) + NADP+ (R04109, EC 1.2.1.70). Catalysed by glutamyl-tRNA reductase: Tmel_0706.
2) (S)-4-Amino-5-oxopentanoate <=> 5-Aminolevulinate. 5-Aminolevulinate <=> (S)-4-Amino-5-oxopentanoate (R02272, EC 5.4.3.8). Catalysed by glutamate-1-semialdehyde 2,1-aminomutase: Tmel_0711.
3) 5-Aminolevulinate <=> Porphobilinogen. 2 5-Aminolevulinate <=> Porphobilinogen + 2 H2O (R00036, EC 4.2.1.24). Catalysed by porphobilinogen synthase: Tmel_0709.
4) Porphobilinogen <=> Hydroxymethylbilane. 4 Porphobilinogen + H2O <=> Hydroxymethylbilane + 4 Ammonia (R00084, EC 2.5.1.61). Catalysed by hydroxymethylbilane synthase: Tmel_0707.
5) Hydroxymethylbilane <=> Uroporphyrinogen III. Hydroxymethylbilane <=> Uroporphyrinogen III + H2O (R03165, EC 4.2.1.75). Catalysed by uroporphyrinogen III methyltransferase / synthase: Tmel_0708.
6) Uroporphyrinogen III <=> Precorrin 2. 2 S-Adenosyl-L-methionine + Uroporphyrinogen III <=> 2 S-Adenosyl-L-homocysteine + Precorrin 2 (R03194, EC 2.1.1.107). Catalysed by uroporphyrinogen III methyltransferase / synthase: Tmel_0708.
7) Precorrin 2 <=> Sirohydrochlorin. Precorrin 2 + NAD+ <=> Sirohydrochlorin + NADH + H+ (R03947, EC 1.3.1.76). Catalysed by precorrin-2 dehydrogenase: Tmel_0710.
8) Sirohydrochlorin <=> Siroheme. Reaction R02864. No gene is listed for this step.

## Pantothenate biosynthesis, valine/L-aspartate => pantothenate (module M00119, partly present)
1) L-Valine <=> 3-Methyl-2-oxobutanoic acid. L-Valine + 2-Oxoglutarate <=> 3-Methyl-2-oxobutanoic acid + L-Glutamate (R01214, EC 2.6.1.42). Catalysed by branched-chain amino acid aminotransferase: Tmel_0673.
2) 3-Methyl-2-oxobutanoic acid <=> 2-Dehydropantoate. 5,10-Methylenetetrahydrofolate + 3-Methyl-2-oxobutanoic acid + H2O <=> Tetrahydrofolate + 2-Dehydropantoate (R01226, EC 2.1.2.11). Catalysed by 3-methyl-2-oxobutanoate hydroxymethyltransferase: Tmel_1307.
3) 2-Dehydropantoate <=> (R)-Pantoate. Reaction R02472. No gene is listed for this step.
4) New starting compound: L-Aspartate <=> beta-Alanine. L-Aspartate <=> beta-Alanine + CO2 (R00489, EC 4.1.1.11). Catalysed by aspartate 1-decarboxylase: Tmel_0284.
5) (R)-Pantoate + beta-Alanine <=> Pantothenate. ATP + (R)-Pantoate + beta-Alanine <=> AMP + Diphosphate + Pantothenate (R02473, EC 6.3.2.1). Catalysed by pantoate--beta-alanine ligase: Tmel_1610.

## Trehalose biosynthesis, D-glucose-1P => trehalose (module M00565, partly present)
1) D-Glucose 1-phosphate <=> ADP-glucose. ATP + D-Glucose 1-phosphate <=> Diphosphate + ADP-glucose (R00948, EC 2.7.7.27). Catalysed by glucose-1-phosphate adenylyltransferase: Tmel_0241, Tmel_0242.
2) ADP-glucose <=> Amylose. ADP-glucose + Amylose <=> ADP + Amylose (R02421, EC 2.4.1.21). Catalysed by starch synthase: Tmel_0077.
3) Amylose <=> Starch (R02110, EC 2.4.1.18). Catalysed by 1,4-alpha-glucan branching enzyme: Tmel_0339.
4) Starch <=> Maltodextrin. Starch + n H2O <=> (n+1) Maltodextrin (R11261, EC 3.2.1.68). Catalysed by isoamylase: Tmel_0548.
5) Maltodextrin <=> 1-alpha-D-[(1->4)-alpha-D-Glucosyl](n-1)-alpha-D-glucopyranoside. Reaction R01824. No gene is listed for this step.
6) 1-alpha-D-[(1->4)-alpha-D-Glucosyl](n-1)-alpha-D-glucopyranoside <=> alpha,alpha-Trehalose. Reaction R11256. No gene is listed for this step.

## C10-C20 isoprenoid biosynthesis, bacteria (module M00364, partly present)
1) Dimethylallyl diphosphate + Isopentenyl diphosphate <=> Geranyl diphosphate. Dimethylallyl diphosphate + Isopentenyl diphosphate <=> Diphosphate + Geranyl diphosphate (R01658, EC 2.5.1.1). Catalysed by geranylgeranyl diphosphate synthase, type I: Tmel_1363.
2) Geranyl diphosphate + Isopentenyl diphosphate <=> trans,trans-Farnesyl diphosphate. Geranyl diphosphate + Isopentenyl diphosphate <=> Diphosphate + trans,trans-Farnesyl diphosphate (R02003, EC 2.5.1.10). Catalysed by geranylgeranyl diphosphate synthase, type I: Tmel_1363.
3) trans,trans-Farnesyl diphosphate + Isopentenyl diphosphate <=> Geranylgeranyl diphosphate. trans,trans-Farnesyl diphosphate + Isopentenyl diphosphate <=> Diphosphate + Geranylgeranyl diphosphate (R02061, EC 2.5.1.29). Catalysed by geranylgeranyl diphosphate synthase, type I: Tmel_1363.

## Further reactions
* Acetyl-CoA <=> Acetoacetyl-CoA. 2 Acetyl-CoA <=> CoA + Acetoacetyl-CoA (R00238, EC 2.3.1.9). Catalysed by acetyl-CoA C-acetyltransferase: Tmel_1134.
* (S)-3-Methyl-2-oxopentanoic acid <=> L-Isoleucine. L-Isoleucine + 2-Oxoglutarate <=> (S)-3-Methyl-2-oxopentanoic acid + L-Glutamate (R02199, EC 2.6.1.42). Catalysed by branched-chain amino acid aminotransferase: Tmel_0673.
* L-Histidinol phosphate <=> L-Histidinol. L-Histidinol phosphate + H2O <=> L-Histidinol + Orthophosphate (R03013, EC 3.1.3.15). Catalysed by histidinol-phosphatase (PHP family): Tmel_0785.
* Glyoxylate + L-Glutamate <=> 2-Oxoglutarate + Glycine. Glycine + 2-Oxoglutarate <=> Glyoxylate + L-Glutamate (R00372, EC 2.6.1.-). Catalysed by 2-aminoadipate transaminase: Tmel_0110.
* Glycine <=> L-Serine. 5,10-Methylenetetrahydrofolate + Glycine + H2O <=> Tetrahydrofolate + L-Serine (R00945, EC 2.1.2.1). Catalysed by glycine hydroxymethyltransferase: Tmel_0686.
* Hydroxypyruvate <=> D-Glycerate. D-Glycerate + NAD+ <=> Hydroxypyruvate + NADH + H+ (R01388, EC 1.1.1.26, 1.1.1.81). Catalysed by glyoxylate reductase: Tmel_0892; hydroxypyruvate reductase: Tmel_0112.
* Hydroxypyruvate <=> D-Glycerate. D-Glycerate + NADP+ <=> Hydroxypyruvate + NADPH + H+ (R01392, EC 1.1.1.81). Catalysed by hydroxypyruvate reductase: Tmel_0112.
* Glycine <=> Ammonia. Glycine + Tetrahydrofolate + NAD+ <=> 5,10-Methylenetetrahydrofolate + Ammonia + CO2 + NADH + H+ (R01221, EC 1.4.1.27). Catalysed by glycine cleavage system P protein (glycine dehydrogenase) subunit 1: Tmel_1886; glycine cleavage system P protein (glycine dehydrogenase) subunit 2: Tmel_1887; dihydrolipoyl dehydrogenase: Tmel_0825; glycine cleavage system T protein (aminomethyltransferase): Tmel_1885; glycine cleavage system H protein: Tmel_1738.
* D-Fructose 6-phosphate <=> D-Mannose 6-phosphate. D-Mannose 6-phosphate <=> D-Fructose 6-phosphate (R00772, EC 5.3.1.8). Catalysed by mannose-6-phosphate isomerase: Tmel_1535.
* D-Mannose 6-phosphate <=> D-Mannose 1-phosphate (R01818, EC 5.4.2.8). Catalysed by phosphomannomutase: Tmel_0573.
* D-Mannose 1-phosphate <=> GDP-mannose. GTP + D-Mannose 1-phosphate <=> Diphosphate + GDP-mannose (R00885, EC 2.7.7.13). Catalysed by mannose-1-phosphate guanylyltransferase: Tmel_0653.
* Anthraniloyl-CoA <=> 2-Methylquinolin-4-ol. Anthraniloyl-CoA + 2 Malonyl-CoA <=> 2-Methylquinolin-4-ol + 3 CO2 + 3 CoA (R12049, EC 2.3.1.-). Catalysed by acyl carrier protein: Tmel_0310, Tmel_1537.
* Indoleglycerol phosphate <=> Indole. Indoleglycerol phosphate <=> Indole + D-Glyceraldehyde 3-phosphate (R02340, EC 4.2.1.20). Catalysed by tryptophan synthase beta chain: Tmel_0725.
* L-Methionine <=> S-Adenosyl-L-methionine. Orthophosphate + Diphosphate + S-Adenosyl-L-methionine <=> ATP + L-Methionine + H2O (R00177, EC 2.5.1.6). Catalysed by S-adenosylmethionine synthetase: Tmel_1756.
* Shikimate <=> Shikimate 3-phosphate. ATP + Shikimate <=> ADP + Shikimate 3-phosphate (R02412, EC 2.7.1.71). Catalysed by shikimate kinase: Tmel_0430.
* Ammonia <=> L-Glutamine. ATP + L-Glutamate + Ammonia <=> ADP + Orthophosphate + L-Glutamine (R00253, EC 6.3.1.2). Catalysed by glutamine synthetase: Tmel_0990, Tmel_1635.
* Carbamoyl phosphate <=> L-Citrulline. Carbamoyl phosphate + L-Ornithine <=> Orthophosphate + L-Citrulline (R01398, EC 2.1.3.3). Catalysed by ornithine carbamoyltransferase: Tmel_1814.
* Indoleglycerol phosphate <=> L-Tryptophan. L-Serine + Indoleglycerol phosphate <=> L-Tryptophan + D-Glyceraldehyde 3-phosphate + H2O (R02722, EC 4.2.1.20). Catalysed by tryptophan synthase beta chain: Tmel_0725.
* O-Phospho-L-homoserine <=> L-Threonine. O-Phospho-L-homoserine + H2O <=> L-Threonine + Orthophosphate (R01466, EC 4.2.3.1). Catalysed by threonine synthase: Tmel_1324.
* Phenylpyruvate <=> L-Phenylalanine. L-Phenylalanine + 2-Oxoglutarate <=> Phenylpyruvate + L-Glutamate (R00694, EC 2.6.1.1). Catalysed by aspartate aminotransferase: Tmel_0376, Tmel_1242.
* L-Ornithine <=> D-Ornithine (R00672, EC 5.1.1.12). Catalysed by ornithine racemase: Tmel_0058.
* trans,trans-Farnesyl diphosphate <=> di-trans,poly-cis-Undecaprenyl diphosphate. trans,trans-Farnesyl diphosphate + 8 Isopentenyl diphosphate <=> di-trans,poly-cis-Undecaprenyl diphosphate + 8 Diphosphate (R06447, EC 2.5.1.31). Catalysed by undecaprenyl diphosphate synthase: Tmel_1279.
* S-Farnesyl protein <=> Protein C-terminal S-farnesyl-L-cysteine. S-Farnesyl protein + H2O <=> Protein C-terminal S-farnesyl-L-cysteine + Peptide (R09845, EC 3.4.24.84). Catalysed by STE24 endopeptidase: Tmel_0359.
* Acyl-carrier protein + Malonyl-CoA <=> Malonyl-[acyl-carrier protein]. Malonyl-CoA + Acyl-carrier protein <=> CoA + Malonyl-[acyl-carrier protein] (R01626, EC 2.3.1.39). Catalysed by [acyl-carrier-protein] S-malonyltransferase: Tmel_1589.
* Acetaldehyde <=> Acetate. Acetaldehyde + NAD+ + H2O <=> Acetate + NADH + H+ (R00710, EC 1.2.1.3). Catalysed by aldehyde dehydrogenase (NAD+): Tmel_1830.
* cis-beta-D-Glucosyl-2-hydroxycinnamate <=> cis-2-Hydroxycinnamate. cis-beta-D-Glucosyl-2-hydroxycinnamate + H2O <=> cis-2-Hydroxycinnamate + D-Glucose (R04998, EC 3.2.1.21). Catalysed by beta-glucosidase: Tmel_1638.
* Malonyl-CoA <=> Dodecanoyl-[acyl-carrier protein]. Malonyl-CoA + Acetyl-CoA <=> Dodecanoyl-[acyl-carrier protein] (R11671). Catalysed by 3-oxoacyl-[acyl-carrier protein] reductase: Tmel_1835; [acyl-carrier-protein] S-malonyltransferase: Tmel_1589.
* L-Aspartate <=> Oxaloacetate. L-Aspartate + 2-Oxoglutarate <=> Oxaloacetate + L-Glutamate (R00355, EC 2.6.1.1). Catalysed by aspartate aminotransferase: Tmel_0376, Tmel_1242.
* Oxaloacetate <=> Phosphoenolpyruvate. ATP + Oxaloacetate <=> ADP + Phosphoenolpyruvate + CO2 (R00341, EC 4.1.1.49). Catalysed by phosphoenolpyruvate carboxykinase (ATP): Tmel_1237.
* Pyruvate <=> Phosphoenolpyruvate. ATP + Pyruvate <=> ADP + Phosphoenolpyruvate (R00200, EC 2.7.1.40). Catalysed by pyruvate kinase: Tmel_0922.
* Pyruvate <=> Acetyl-CoA. Pyruvate + CoA + NAD+ <=> Acetyl-CoA + CO2 + NADH + H+ (R00209, EC 1.2.1.104). Catalysed by dihydrolipoyl dehydrogenase: Tmel_0825.
* Pyruvate <=> Acetyl-CoA. 2 Reduced ferredoxin + Acetyl-CoA + CO2 + 2 H+ <=> 2 Oxidized ferredoxin + Pyruvate + CoA (R01196, EC 1.2.7.1, 1.2.7.11). Catalysed by pyruvate ferredoxin oxidoreductase alpha subunit: Tmel_0342; pyruvate ferredoxin oxidoreductase beta subunit: Tmel_0343; pyruvate ferredoxin oxidoreductase delta subunit: Tmel_0341; pyruvate ferredoxin oxidoreductase gamma subunit: Tmel_0340; 2-oxoglutarate/2-oxoacid ferredoxin oxidoreductase subunit alpha: Tmel_0104, Tmel_1896; 2-oxoglutarate/2-oxoacid ferredoxin oxidoreductase subunit beta: Tmel_0103, Tmel_1767.
* L-Tyrosine <=> 3-(4-Hydroxyphenyl)pyruvate. L-Tyrosine + 2-Oxoglutarate <=> 3-(4-Hydroxyphenyl)pyruvate + L-Glutamate (R00734, EC 2.6.1.1). Catalysed by aspartate aminotransferase: Tmel_0376, Tmel_1242.
* Dimethylallyl diphosphate <=> tRNA containing 6-isopentenyladenosine. Dimethylallyl diphosphate + tRNA adenine <=> Diphosphate + tRNA containing 6-isopentenyladenosine (R01122, EC 2.5.1.75). Catalysed by tRNA dimethylallyltransferase: Tmel_1398.
